A KEGG organism pathway
Organism: Bacteroides fragilis BOB25 (Prokaryotes > Bacteria > Bacteroidota > Bacteroides)
The steps and any description are KEGG's general ones. This genome's genes are matched to them by orthology.

[Genes]
  VU15_01915: DNA mismatch repair protein MutS [K03555]
  VU15_11205: DNA mismatch repair protein MutS [K03555]
  VU15_21275: DNA mismatch repair protein MutS [K03555]
  VU15_05480: methionine ABC transporter substrate-binding protein [K07456]
  VU15_18330: DNA mismatch repair protein MutL [K03572]
  VU15_10995: ATP-dependent DNA helicase [K03657; EC 5.6.2.4]
  VU15_17990: exodeoxyribonuclease VII large subunit [K03601; EC 3.1.11.6]
  VU15_17985: exodeoxyribonuclease VII [K03602; EC 3.1.11.6]
  VU15_17625: recombinase RecJ [K07462; EC 3.1.-.-]
  VU15_06560: single-stranded DNA-binding protein [K03111]
  VU15_02855: DNA polymerase III subunit alpha [K02337; EC 2.7.7.7]
  VU15_12820: DNA polymerase III subunit beta [K02338; EC 2.7.7.7]
  VU15_13840: DNA polymerase III subunits gamma and tau [K02343; EC 2.7.7.7]
  VU15_10570: DNA polymerase III subunit delta [K02340; EC 2.7.7.7]
  VU15_18800: DNA polymerase III subunit delta [K02341; EC 2.7.7.7]
  VU15_05110: DNA polymerase III subunit epsilon [K02342; EC 2.7.7.7]
  VU15_12815: DNA polymerase III subunit epsilon [K02342; EC 2.7.7.7]
  VU15_10595: DNA ligase [K01972; EC 6.5.1.2]

This pathway is Mismatch repair - Bacteroides fragilis BOB25.
KEGG pathway bfb03430
Class: Genetic Information Processing > Replication and repair
